Pathway: Biosynthesis of secondary metabolites - Aquihabitans sp. G128 (part 2 of 2)
KEGG pathway aqz01110
Organism: Aquihabitans sp. G128 (Prokaryotes > Bacteria > Actinomycetota > Aquihabitans)
Genes are placed on KEGG's reference pathway by orthology. The organism may not use every step.

## Further reactions
* Ultra-long-chain di-unsaturated trans-2-enoyl-[acyl-carrier protein] <=> Ultra-long-chain di-unsaturated acyl-[acyl-carrier protein]. Ultra-long-chain di-unsaturated acyl-[acyl-carrier protein] + NAD+ <=> Ultra-long-chain di-unsaturated trans-2-enoyl-[acyl-carrier protein] + NADH + H+ (R13273, EC 1.3.1.118). Catalysed by meromycolic acid enoyl-[acyl-carrier protein] reductase: fabI.
* Acetyl-CoA <=> Malonyl-CoA. ATP + Acetyl-CoA + HCO3- <=> ADP + Orthophosphate + Malonyl-CoA (R00742, EC 6.4.1.2). Catalysed by acetyl-CoA/propionyl-CoA/long-chain acyl-CoA carboxylase, biotin carboxylase, biotin carboxyl carrier protein: KSP35_00780.
* Acetaldehyde <=> Acetate. Acetaldehyde + NAD+ + H2O <=> Acetate + NADH + H+ (R00710, EC 1.2.1.3). Catalysed by aldehyde dehydrogenase (NAD+): KSP35_03555, KSP35_04395, KSP35_16605, KSP35_18955.
* Acetate <=> Acetyl-CoA. ATP + Acetate + CoA <=> AMP + Diphosphate + Acetyl-CoA (R00235, EC 6.2.1.1). Catalysed by acetyl-CoA synthetase: acs (KSP35_18005), KSP35_22370.
* Propanoyl-CoA + Acetyl-CoA <=> 2-Methylacetoacetyl-CoA. Propanoyl-CoA + Acetyl-CoA <=> CoA + 2-Methylacetoacetyl-CoA (R00927, EC 2.3.1.16). Catalysed by acetyl-CoA acyltransferase: KSP35_00960, KSP35_09470, KSP35_13655, KSP35_22700.
* cis-beta-D-Glucosyl-2-hydroxycinnamate <=> cis-2-Hydroxycinnamate. cis-beta-D-Glucosyl-2-hydroxycinnamate + H2O <=> cis-2-Hydroxycinnamate + D-Glucose (R04998, EC 3.2.1.21). Catalysed by beta-glucosidase: KSP35_02005, KSP35_16640, KSP35_16905, KSP35_21430; beta-glucosidase: KSP35_11495, KSP35_15435.
* Acetaldehyde <=> Acetate. Acetaldehyde + NADP+ + H2O <=> Acetate + NADPH + H+ (R00711, EC 1.2.1.-). Catalysed by aldehyde dehydrogenase: KSP35_00100, KSP35_23545.
* Malonyl-CoA <=> Dodecanoyl-[acyl-carrier protein]. Malonyl-CoA + Acetyl-CoA <=> Dodecanoyl-[acyl-carrier protein] (R11671). Catalysed by 3-oxoacyl-[acyl-carrier protein] reductase: KSP35_00980, fabG (KSP35_01030); [acyl-carrier-protein] S-malonyltransferase: KSP35_01045.
* L-Aspartate <=> Oxaloacetate. L-Aspartate + 2-Oxoglutarate <=> Oxaloacetate + L-Glutamate (R00355, EC 2.6.1.1). Catalysed by aspartate aminotransferase: KSP35_10050.
* Pyruvate <=> Phosphoenolpyruvate. ATP + Pyruvate <=> ADP + Phosphoenolpyruvate (R00200, EC 2.7.1.40). Catalysed by pyruvate kinase: pyk (KSP35_01060).
* Pyruvate <=> Acetyl-CoA. Pyruvate + CoA + NAD+ <=> Acetyl-CoA + CO2 + NADH + H+ (R00209, EC 1.2.1.104). Catalysed by pyruvate dehydrogenase E1 component: aceE (KSP35_00165); dihydrolipoyl dehydrogenase: lpdA; pyruvate dehydrogenase E2 component (dihydrolipoyllysine-residue acetyltransferase): sucB (KSP35_00310), KSP35_14395.
* Pyruvate <=> Acetyl-CoA. 2 Reduced ferredoxin + Acetyl-CoA + CO2 + 2 H+ <=> 2 Oxidized ferredoxin + Pyruvate + CoA (R01196, EC 1.2.7.11). Catalysed by 2-oxoglutarate/2-oxoacid ferredoxin oxidoreductase subunit beta: KSP35_03710.
* Oxaloacetate <=> Phosphoenolpyruvate. GTP + Oxaloacetate <=> GDP + Phosphoenolpyruvate + CO2 (R00431, EC 4.1.1.32). Catalysed by phosphoenolpyruvate carboxykinase (GTP): KSP35_07680.
* Oxaloacetate <=> Phosphoenolpyruvate. ITP + Oxaloacetate <=> IDP + Phosphoenolpyruvate + CO2 (R00726, EC 4.1.1.32). Catalysed by phosphoenolpyruvate carboxykinase (GTP): KSP35_07680.
* Sinapyl alcohol <=> Syringyl lignin (R03919, EC 1.11.1.21). Catalysed by catalase-peroxidase: katG (KSP35_21485).
* Dopamine <=> 3,4-Dihydroxyphenylacetaldehyde. Dopamine + H2O + Oxygen <=> 3,4-Dihydroxyphenylacetaldehyde + Ammonia + Hydrogen peroxide (R04300, EC 1.4.3.4). Catalysed by monoamine oxidase: KSP35_19105.
* L-Tyrosine <=> 3-(4-Hydroxyphenyl)pyruvate. L-Tyrosine + 2-Oxoglutarate <=> 3-(4-Hydroxyphenyl)pyruvate + L-Glutamate (R00734, EC 2.6.1.1, 2.6.1.9). Catalysed by aspartate aminotransferase: KSP35_10050; histidinol-phosphate aminotransferase: hisC, KSP35_12335.
* Coniferyl alcohol <=> Guaiacyl lignin (R02596, EC 1.11.1.21). Catalysed by catalase-peroxidase: katG.
* 4-Coumaryl alcohol <=> p-Hydroxyphenyl lignin (R04007, EC 1.11.1.21). Catalysed by catalase-peroxidase: katG.
* Dimethylallyl diphosphate <=> tRNA containing 6-isopentenyladenosine. Dimethylallyl diphosphate + tRNA adenine <=> Diphosphate + tRNA containing 6-isopentenyladenosine (R01122, EC 2.5.1.75). Catalysed by tRNA dimethylallyltransferase: miaA (KSP35_06800).
* Dimethylallyl diphosphate <=> 1-Hydroxy-2-methyl-2-butenyl 4-diphosphate. Dimethylallyl diphosphate + 2 Oxidized ferredoxin + H2O <=> 1-Hydroxy-2-methyl-2-butenyl 4-diphosphate + 2 Reduced ferredoxin + 2 H+ (R08210, EC 1.17.7.4). Catalysed by 4-hydroxy-3-methylbut-2-en-1-yl diphosphate reductase: ispH.
* Menaquinone <=> Menaquinol. Menaquinone + H+ + NADH <=> Menaquinol + NAD+ (R02964, EC 1.6.5.2). Catalysed by NAD(P)H dehydrogenase (quinone): KSP35_22855.
* Phylloquinol <=> Phylloquinone. Phylloquinone + NADH + H+ <=> Phylloquinol + NAD+ (R03816, EC 1.6.5.2). Catalysed by NAD(P)H dehydrogenase (quinone): KSP35_22855.
* L-Valine <=> 3-Methyl-2-oxobutanoic acid. L-Valine + Pyruvate <=> 3-Methyl-2-oxobutanoic acid + L-Alanine (R01215, EC 2.6.1.66). Catalysed by alanine-synthesizing transaminase: KSP35_20835.
* 2-Oxoglutarate <=> Succinyl-CoA. 2 Reduced ferredoxin + Succinyl-CoA + CO2 + 2 H+ <=> 2 Oxidized ferredoxin + 2-Oxoglutarate + CoA (R01197, EC 1.2.7.11, 1.2.7.3). Catalysed by 2-oxoglutarate/2-oxoacid ferredoxin oxidoreductase subunit beta: KSP35_03710.
* 2-Oxoglutarate <=> Succinyl-CoA. 2-Oxoglutarate + CoA + NAD+ <=> Succinyl-CoA + CO2 + NADH + H+ (R08549, EC 1.2.1.105). Catalysed by dihydrolipoyl dehydrogenase: lpdA.
* L-Glutamate <=> 2-Oxoglutarate. 2 L-Glutamate + NADP+ <=> L-Glutamine + 2-Oxoglutarate + NADPH + H+ (R00114, EC 1.4.1.13). Catalysed by glutamate synthase (NADPH) large chain: gltB (KSP35_04750); glutamate synthase (NADPH) small chain: KSP35_04745.
* L-Glutamate <=> L-Glutamyl 5-phosphate. ATP + L-Glutamate <=> ADP + L-Glutamyl 5-phosphate (R00239, EC 2.7.2.11). Catalysed by glutamate 5-kinase: proB (KSP35_07940).
* L-Glutamate <=> N-Acetyl-L-glutamate. Acetyl-CoA + L-Glutamate <=> CoA + N-Acetyl-L-glutamate (R00259, EC 2.3.1.1). Catalysed by glutamate N-acetyltransferase / amino-acid N-acetyltransferase: argJ (KSP35_03600); amino-acid N-acetyltransferase: KSP35_09600; N-acetylglutamate synthase: KSP35_07115.
* N-Acetyl-L-glutamate <=> N-Acetyl-L-glutamate 5-phosphate. ATP + N-Acetyl-L-glutamate <=> ADP + N-Acetyl-L-glutamate 5-phosphate (R02649, EC 2.7.2.8). Catalysed by acetylglutamate kinase: argB (KSP35_03615).
* Uroporphyrinogen I <=> Coproporphyrinogen I. Uroporphyrinogen I <=> Coproporphyrinogen I + 4 CO2 (R04972, EC 4.1.1.37). Catalysed by uroporphyrinogen decarboxylase: hemE.
* Coproporphyrinogen III <=> Coproporphyrin III. Coproporphyrinogen III + 3 Oxygen <=> Coproporphyrin III + 3 Hydrogen peroxide (R04178, EC 1.3.3.15). Catalysed by protoporphyrinogen/coproporphyrinogen III oxidase: hemG.
* Protoporphyrin <=> Magnesium protoporphyrin. ATP + Protoporphyrin + Magnesium cation + H2O <=> ADP + Orthophosphate + Magnesium protoporphyrin + 2 H+ (R03877, EC 6.6.1.1). Catalysed by magnesium chelatase subunit D: KSP35_12275; magnesium chelatase subunit I: KSP35_19165.
* Heme <=> Heme O. Heme + H2O + trans,trans-Farnesyl diphosphate <=> Heme O + Diphosphate (R07411, EC 2.5.1.141). Catalysed by heme o synthase: KSP35_13920.
* Heme O <=> Heme A. Heme O + H2O + 2 Acceptor <=> Heme A + 2 Reduced acceptor (R07412, EC 1.17.99.9). Catalysed by heme a synthase: KSP35_13925.
* Heme <=> Biliverdin-IX-delta. Heme + 3 Reduced acceptor + 3 Oxygen <=> Biliverdin-IX-delta + CO + Fe2+ + 3 Acceptor + 3 H2O (R11816, EC 1.14.99.58). Catalysed by heme oxygenase (biliverdin-IX-beta and delta-forming): KSP35_17630.
* 3-Phospho-D-glycerate <=> 3-Phospho-D-glyceroyl phosphate. ATP + 3-Phospho-D-glycerate <=> ADP + 3-Phospho-D-glyceroyl phosphate (R01512, EC 2.7.2.3). Catalysed by phosphoglycerate kinase: KSP35_02405.
* 3-Phospho-D-glycerate <=> 3-Phosphonooxypyruvate. 3-Phospho-D-glycerate + NAD+ <=> 3-Phosphonooxypyruvate + NADH + H+ (R01513, EC 1.1.1.95). Catalysed by D-3-phosphoglycerate dehydrogenase / 2-oxoglutarate reductase: serA (KSP35_10040).
* L-Serine <=> Pyruvate. L-Serine <=> Pyruvate + Ammonia (R00220, EC 4.3.1.19). Catalysed by threonine dehydratase: ilvA (KSP35_12495), ilvA (KSP35_18705).
* L-Serine <=> O-Phospho-L-serine. O-Phospho-L-serine + H2O <=> L-Serine + Orthophosphate (R00582, EC 3.1.3.3). Catalysed by phosphoserine / homoserine phosphotransferase: thrH.
* O-Phospho-L-serine <=> 3-Phosphonooxypyruvate. O-Phospho-L-serine + 2-Oxoglutarate <=> 3-Phosphonooxypyruvate + L-Glutamate (R04173, EC 2.6.1.52). Catalysed by phosphoserine aminotransferase: serC (KSP35_10055).
* L-Serine <=> L-Cysteine. L-Serine + Hydrogen sulfide <=> L-Cysteine + H2O (R00891, EC 4.2.1.22). Catalysed by cystathionine beta-synthase: KSP35_11125.
* L-Serine <=> L-Cystathionine. L-Serine + L-Homocysteine <=> L-Cystathionine + H2O (R01290, EC 4.2.1.22). Catalysed by cystathionine beta-synthase: KSP35_11125.
* L-Homocysteine <=> L-Methionine. 5-Methyltetrahydrofolate + L-Homocysteine <=> Tetrahydrofolate + L-Methionine (R00946, EC 2.1.1.13). Catalysed by 5-methyltetrahydrofolate--homocysteine methyltransferase: metH (KSP35_00405).
* 2-(2'-Methylthio)ethylmalic acid <=> 3-(2'-Methylthio)ethylmalic acid (R08620, EC 4.2.1.170). Catalysed by 3-isopropylmalate/(R)-2-methylmalate dehydratase large subunit: leuC.
* 2-Oxo-5-methylthiopentanoic acid <=> Homomethionine. 2-Oxo-5-methylthiopentanoic acid + L-Amino acid <=> Homomethionine + 2-Oxo acid (R08622, EC 2.6.1.-). Catalysed by branched-chain amino acid aminotransferase: KSP35_00800, KSP35_09970.
* D-Glycerate <=> 2-Phospho-D-glycerate. D-Glycerate + ATP <=> 2-Phospho-D-glycerate + ADP (R08572, EC 2.7.1.165). Catalysed by glycerate 2-kinase: KSP35_12150.
* 2-Phospho-D-glycerate <=> Phosphoenolpyruvate. 2-Phospho-D-glycerate <=> Phosphoenolpyruvate + H2O (R00658, EC 4.2.1.11). Catalysed by enolase 1/2/3: eno (KSP35_22340).
* 2-Phospho-D-glycerate <=> 3-Phospho-D-glycerate (R01518, EC 5.4.2.11). Catalysed by 2,3-bisphosphoglycerate-dependent phosphoglycerate mutase: gpmA (KSP35_16290); 2,3-bisphosphoglycerate-dependent phosphoglycerate mutase: KSP35_04515, KSP35_19115.
* Ammonia <=> L-Glutamine. L-Glutamine + H2O <=> L-Glutamate + Ammonia (R00256, EC 3.5.1.2, 6.3.5.5). Catalysed by carbamoyl-phosphate synthase large subunit: carB; carbamoyl-phosphate synthase small subunit: carA; phosphoribosylformylglycinamidine synthase subunit PurQ / glutaminase: purQ (KSP35_16415).
* L-Proline <=> (S)-1-Pyrroline-5-carboxylate. L-Proline + Quinone <=> (S)-1-Pyrroline-5-carboxylate + Hydroquinone (R01253, EC 1.5.5.2). Catalysed by RHH-type transcriptional regulator, proline utilization regulon repressor / proline dehydrogenase / delta 1-pyrroline-5-carboxylate dehydrogenase: KSP35_23110.
* ATP + Glycerol <=> ADP + sn-Glycerol 3-phosphate (R00847, EC 2.7.1.30). Catalysed by glycerol kinase: glpK (KSP35_05685), KSP35_05920.
* Links D-Glyceraldehyde and D-Glycerate. D-Glyceraldehyde + NAD+ + H2O <=> D-Glycerate + NADH + H+ (R01752, EC 1.2.1.3). Catalysed by aldehyde dehydrogenase (NAD+): KSP35_03555, KSP35_04395, KSP35_16605, KSP35_18955.
* CDP-diacylglycerol <=> Phosphatidylserine. CDP-diacylglycerol + L-Serine <=> CMP + Phosphatidylserine (R01800, EC 2.7.8.8). Catalysed by CDP-diacylglycerol---serine O-phosphatidyltransferase: KSP35_09950.
* Phosphatidylserine <=> Phosphatidylethanolamine. Phosphatidylserine <=> Phosphatidylethanolamine + CO2 (R02055, EC 4.1.1.65). Catalysed by phosphatidylserine decarboxylase: KSP35_09955.
* Phosphatidate <=> CDP-diacylglycerol. CTP + Phosphatidate <=> Diphosphate + CDP-diacylglycerol (R01799, EC 2.7.7.41). Catalysed by phosphatidate cytidylyltransferase: KSP35_07370.
* Phosphatidate <=> 1-Acyl-sn-glycerol 3-phosphate. Phosphatidate + CoA <=> 1-Acyl-sn-glycerol 3-phosphate + Acyl-CoA (R02241, EC 2.3.1.51). Catalysed by 1-acyl-sn-glycerol-3-phosphate acyltransferase: KSP35_02550, KSP35_03000, KSP35_04130.
* Phosphatidylcholine <=> 1,2-Diacyl-sn-glycerol. Phosphatidylcholine + H2O <=> 1,2-Diacyl-sn-glycerol + Choline phosphate (R01312, EC 3.1.4.3). Catalysed by phospholipase C: KSP35_04125.
* Links Triacylglycerol and 1,2-Diacyl-sn-glycerol. Triacylglycerol + CoA <=> 1,2-Diacyl-sn-glycerol + Acyl-CoA (R02251, EC 2.3.1.20). Catalysed by wax synthase / diacylglycerol O-acyltransferase: KSP35_01095, KSP35_01240, KSP35_06575, KSP35_09105, KSP35_13585, KSP35_13590.
* Phosphatidylethanolamine <=> 1,2-Diacyl-sn-glycerol. Phosphatidylethanolamine + H2O <=> 1,2-Diacyl-sn-glycerol + Ethanolamine phosphate (R02052, EC 3.1.4.3). Catalysed by phospholipase C: KSP35_04125.
* ADP <=> ATP. ATP + NDP <=> ADP + Nucleoside triphosphate (R00331, EC 2.7.4.6). Catalysed by nucleoside-diphosphate kinase: ndk (KSP35_08025).
* L-Glutamate 5-semialdehyde <=> L-Glutamyl 5-phosphate. L-Glutamate 5-semialdehyde + Orthophosphate + NADP+ <=> L-Glutamyl 5-phosphate + NADPH + H+ (R03313, EC 1.2.1.41). Catalysed by glutamate-5-semialdehyde dehydrogenase: KSP35_07890.
* N-Acetyl-L-glutamate 5-semialdehyde <=> N-Acetyl-L-glutamate 5-phosphate. N-Acetyl-L-glutamate 5-semialdehyde + Orthophosphate + NADP+ <=> N-Acetyl-L-glutamate 5-phosphate + NADPH + H+ (R03443, EC 1.2.1.38). Catalysed by N-acetyl-gamma-glutamyl-phosphate reductase: argC (KSP35_03595).
* sn-Glycerol 3-phosphate <=> Glycerone phosphate. sn-Glycerol 3-phosphate + NAD+ <=> Glycerone phosphate + NADH + H+ (R00842, EC 1.1.1.94). Catalysed by glycerol-3-phosphate dehydrogenase (NAD(P)+): KSP35_08860.
* sn-Glycerol 3-phosphate <=> Glycerone phosphate. sn-Glycerol 3-phosphate + NADP+ <=> Glycerone phosphate + NADPH + H+ (R00844, EC 1.1.1.94). Catalysed by glycerol-3-phosphate dehydrogenase (NAD(P)+): KSP35_08860.
* sn-Glycerol 3-phosphate <=> Glycerone phosphate. sn-Glycerol 3-phosphate + FAD <=> Glycerone phosphate + FADH2 (R00848, EC 1.1.5.3). Catalysed by glycerol-3-phosphate dehydrogenase: KSP35_05895.
* D-Ribulose 5-phosphate <=> D-Xylulose 5-phosphate (R01529, EC 5.1.3.1). Catalysed by ribulose-phosphate 3-epimerase: rpe (KSP35_08225).
* 2-Polyprenyl-6-methoxy-1,4-benzoquinone <=> 2-Polyprenyl-3-methyl-6-methoxy-1,4-benzoquinone. 2-Polyprenyl-6-methoxy-1,4-benzoquinone + S-Adenosyl-L-methionine <=> 2-Polyprenyl-3-methyl-6-methoxy-1,4-benzoquinone + S-Adenosyl-L-homocysteine (R08774). Catalysed by demethylmenaquinone methyltransferase / 2-methoxy-6-polyprenyl-1,4-benzoquinol methylase: KSP35_02200.
* D-Fructose 6-phosphate <=> D-Fructose 1,6-bisphosphate. ATP + D-Fructose 6-phosphate <=> ADP + D-Fructose 1,6-bisphosphate (R00756, EC 2.7.1.11). Catalysed by ATP-dependent phosphofructokinase / diphosphate-dependent phosphofructokinase: KSP35_05680.
* D-Glyceraldehyde 3-phosphate <=> Glycerone phosphate (R01015, EC 5.3.1.1). Catalysed by triosephosphate isomerase (TIM): tpiA (KSP35_02410).
* D-Glyceraldehyde 3-phosphate <=> 3-Phospho-D-glyceroyl phosphate. D-Glyceraldehyde 3-phosphate + Orthophosphate + NAD+ <=> 3-Phospho-D-glyceroyl phosphate + NADH + H+ (R01061, EC 1.2.1.12). Catalysed by glyceraldehyde 3-phosphate dehydrogenase (phosphorylating): gap (KSP35_02400).
* D-Ribose 5-phosphate <=> 5-Phospho-alpha-D-ribose 1-diphosphate. ATP + D-Ribose 5-phosphate <=> AMP + 5-Phospho-alpha-D-ribose 1-diphosphate (R01049, EC 2.7.6.1). Catalysed by ribose-phosphate pyrophosphokinase: KSP35_22260.
* D-Ribose 5-phosphate <=> D-Ribulose 5-phosphate (R01056, EC 5.3.1.6). Catalysed by ribose 5-phosphate isomerase B: rpiB (KSP35_10510).
* D-Glyceraldehyde 3-phosphate + Sedoheptulose 7-phosphate <=> D-Erythrose 4-phosphate + D-Fructose 6-phosphate. Sedoheptulose 7-phosphate + D-Glyceraldehyde 3-phosphate <=> D-Erythrose 4-phosphate + D-Fructose 6-phosphate (R08575, EC 2.2.1.2). Catalysed by transaldolase: tal (KSP35_04405).
* D-Fructose 6-phosphate <=> D-Fructose 1,6-bisphosphate. D-Fructose 1,6-bisphosphate + H2O <=> D-Fructose 6-phosphate + Orthophosphate (R00762, EC 3.1.3.11). Catalysed by fructose-1,6-bisphosphatase II: glpX (KSP35_10420).
* D-Fructose 6-phosphate <=> D-Fructose 1,6-bisphosphate. Diphosphate + D-Fructose 6-phosphate <=> Orthophosphate + D-Fructose 1,6-bisphosphate (R00764, EC 2.7.1.90). Catalysed by ATP-dependent phosphofructokinase / diphosphate-dependent phosphofructokinase: KSP35_05680.
* L-2-Aminoadipate <=> 2-Oxoadipate. L-2-Aminoadipate + 2-Oxoglutarate <=> 2-Oxoadipate + L-Glutamate (R01939, EC 2.6.1.39). Catalysed by 2-aminoadipate transaminase: KSP35_03345.
* 2-Oxoadipate <=> Glutaryl-CoA. 2-Oxoadipate + CoA + NAD+ <=> Glutaryl-CoA + CO2 + NADH + H+ (R01933, EC 1.2.1.-). Catalysed by dihydrolipoyl dehydrogenase: lpdA.
* Indole <=> L-Tryptophan. L-Serine + Indole <=> L-Tryptophan + H2O (R00674, EC 4.2.1.20). Catalysed by tryptophan synthase alpha chain: trpA; tryptophan synthase beta chain: trpB.
* Urea-1-carboxylate <=> CO2. Urea-1-carboxylate + H2O <=> 2 CO2 + 2 Ammonia (R00005, EC 3.5.1.54). Catalysed by allophanate hydrolase: KSP35_08765.
* Propanoyl-CoA <=> (S)-Methylmalonyl-CoA. ATP + Propanoyl-CoA + HCO3- <=> ADP + Orthophosphate + (S)-Methylmalonyl-CoA (R01859, EC 6.4.1.3). Catalysed by propionyl-CoA carboxylase beta subunit: KSP35_16870; acetyl-CoA/propionyl-CoA/long-chain acyl-CoA carboxylase, biotin carboxylase, biotin carboxyl carrier protein: KSP35_00780.
* Prephenate <=> 3-(4-Hydroxyphenyl)pyruvate. Prephenate + NAD+ <=> 3-(4-Hydroxyphenyl)pyruvate + CO2 + NADH + H+ (R01728, EC 1.3.1.12). Catalysed by prephenate dehydrogenase: KSP35_04145.
* Isocitrate <=> Oxalosuccinate. Isocitrate + NADP+ <=> Oxalosuccinate + NADPH + H+ (R01899, EC 1.1.1.42). Catalysed by isocitrate dehydrogenase: KSP35_18940.
* Oxalosuccinate <=> 2-Oxoglutarate. Oxalosuccinate <=> 2-Oxoglutarate + CO2 (R00268, EC 1.1.1.42). Catalysed by isocitrate dehydrogenase: KSP35_18940.
* (S)-Malate <=> Fumarate. (S)-Malate <=> Fumarate + H2O (R01082, EC 4.2.1.2). Catalysed by fumarate hydratase, class I: KSP35_23170; fumarate hydratase, class II: KSP35_23190.
* D-Glucose 1-phosphate <=> alpha-D-Glucose 6-phosphate (R00959, EC 5.4.2.2). Catalysed by phosphomannomutase / phosphoglucomutase: KSP35_03995.
* alpha-D-Glucose 6-phosphate <=> beta-D-Glucose 6-phosphate (R02739, EC 5.3.1.9). Catalysed by glucose-6-phosphate isomerase: KSP35_17610; glucose/mannose-6-phosphate isomerase: KSP35_08515.
* beta-D-Glucose 6-phosphate <=> D-Glucono-1,5-lactone 6-phosphate. beta-D-Glucose 6-phosphate + NADP+ <=> D-Glucono-1,5-lactone 6-phosphate + NADPH + H+ (R02736, EC 1.1.1.363, 1.1.1.49). Catalysed by glucose-6-phosphate 1-dehydrogenase: zwf (KSP35_17620), zwf (KSP35_20760).
* D-Glucono-1,5-lactone 6-phosphate <=> 6-Phospho-D-gluconate. D-Glucono-1,5-lactone 6-phosphate + H2O <=> 6-Phospho-D-gluconate (R02035, EC 3.1.1.31). Catalysed by 6-phosphogluconolactonase: pgl (KSP35_04410).
* 6-Phospho-D-gluconate <=> D-Ribulose 5-phosphate. 6-Phospho-D-gluconate + NADP+ <=> D-Ribulose 5-phosphate + CO2 + NADPH + H+ (R01528, EC 1.1.1.44). Catalysed by 6-phosphogluconate dehydrogenase: gnd (KSP35_17615).
* 6-Phospho-D-gluconate <=> D-Ribulose 5-phosphate. 6-Phospho-D-gluconate + NAD+ <=> D-Ribulose 5-phosphate + CO2 + NADH + H+ (R10221, EC 1.1.1.343). Catalysed by 6-phosphogluconate dehydrogenase: gnd.
* beta-D-Glucose 6-phosphate <=> D-Glucono-1,5-lactone 6-phosphate. beta-D-Glucose 6-phosphate + NAD+ <=> D-Glucono-1,5-lactone 6-phosphate + NADH + H+ (R10907, EC 1.1.1.363). Catalysed by glucose-6-phosphate 1-dehydrogenase: zwf.
* alpha-D-Glucose 6-phosphate <=> beta-D-Fructose 6-phosphate (R02740, EC 5.3.1.9). Catalysed by glucose-6-phosphate isomerase: KSP35_17610; glucose/mannose-6-phosphate isomerase: KSP35_08515.
* alpha-D-Glucose 6-phosphate <=> D-Fructose 6-phosphate (R13199, EC 5.3.1.9). Catalysed by glucose-6-phosphate isomerase: KSP35_17610; glucose/mannose-6-phosphate isomerase: KSP35_08515.
* D-Glucose 1-phosphate <=> D-Glucose 6-phosphate (R08639, EC 5.4.2.2). Catalysed by phosphomannomutase / phosphoglucomutase: KSP35_03995.
* D-Glucose 6-phosphate <=> D-Glucose. ATP + D-Glucose <=> ADP + D-Glucose 6-phosphate (R00299, EC 2.7.1.2). Catalysed by glucokinase: KSP35_05615, KSP35_05730, KSP35_07070.
* D-Glucose 6-phosphate <=> D-Fructose 6-phosphate (R00771, EC 5.3.1.9). Catalysed by glucose-6-phosphate isomerase: KSP35_17610; glucose/mannose-6-phosphate isomerase: KSP35_08515.
* D-Glucose 6-phosphate <=> 1D-myo-Inositol 3-phosphate (R07324, EC 5.5.1.4). Catalysed by myo-inositol-1-phosphate synthase: KSP35_11150.
* 1D-myo-Inositol 3-phosphate <=> myo-Inositol. 1D-myo-Inositol 3-phosphate + H2O <=> myo-Inositol + Orthophosphate (R01187, EC 3.1.3.25). Catalysed by myo-inositol-1(or 4)-monophosphatase: KSP35_05660, KSP35_06085.
* Starch <=> D-Glucose 1-phosphate. Starch + Orthophosphate <=> Amylose + D-Glucose 1-phosphate (R02111, EC 2.4.1.1). Catalysed by glycogen phosphorylase: glgP (KSP35_10320); 4-alpha-glucanotransferase: malQ (KSP35_06965).
* Starch <=> Maltose + Dextrin. Starch <=> Dextrin + Maltose (R02112, EC 3.2.1.1). Catalysed by maltose alpha-D-glucosyltransferase / alpha-amylase: treS (KSP35_10300).
* Maltodextrin <=> Maltose. Maltodextrin + H2O <=> Maltose (R11262, EC 3.2.1.1). Catalysed by maltose alpha-D-glucosyltransferase / alpha-amylase: treS.
* L-Homoserine <=> O-Succinyl-L-homoserine. Succinyl-CoA + L-Homoserine <=> CoA + O-Succinyl-L-homoserine (R01777, EC 2.3.1.46). Catalysed by homoserine O-acetyltransferase/O-succinyltransferase: KSP35_01700.
* Succinate <=> Succinyl-CoA. ATP + Succinate + CoA <=> ADP + Orthophosphate + Succinyl-CoA (R00405, EC 6.2.1.5). Catalysed by succinyl-CoA synthetase alpha subunit: sucD (KSP35_18910); succinyl-CoA synthetase beta subunit: sucC (KSP35_18905).
* Succinate <=> Fumarate. Quinone + Succinate <=> Hydroquinone + Fumarate (R02164, EC 1.3.5.1). Catalysed by succinate dehydrogenase flavoprotein subunit: KSP35_19130; succinate dehydrogenase iron-sulfur subunit: KSP35_19125; succinate dehydrogenase cytochrome b subunit: KSP35_19135.
* L-Threonine <=> Glycine. L-Threonine <=> Glycine + Acetaldehyde (R00751, EC 4.1.2.48). Catalysed by threonine aldolase: KSP35_02720.
* L-Threonine <=> 2-Oxobutanoate. L-Threonine <=> 2-Oxobutanoate + Ammonia (R00996, EC 4.3.1.19). Catalysed by threonine dehydratase: ilvA.
* Fe-coproporphyrin III <=> Coproporphyrin III. Fe-coproporphyrin III + 2 H+ <=> Coproporphyrin III + Fe2+ (R11329, EC 4.99.1.9). Catalysed by protoporphyrin/coproporphyrin ferrochelatase: hemH.
* AMP <=> ADP. ATP + AMP <=> 2 ADP (R00127, EC 2.7.4.3). Catalysed by adenylate kinase: KSP35_18615.
* IMP <=> 1-(5'-Phosphoribosyl)-5-formamido-4-imidazolecarboxamide. IMP + H2O <=> 1-(5'-Phosphoribosyl)-5-formamido-4-imidazolecarboxamide (R01127, EC 3.5.4.10). Catalysed by phosphoribosylaminoimidazolecarboxamide formyltransferase / IMP cyclohydrolase: purH (KSP35_18925).
* IMP <=> Xanthosine 5'-phosphate. IMP + NAD+ + H2O <=> Xanthosine 5'-phosphate + NADH + H+ (R01130, EC 1.1.1.205). Catalysed by IMP dehydrogenase: guaB (KSP35_18830), KSP35_18845.
* Xanthosine 5'-phosphate <=> Xanthine. Xanthosine 5'-phosphate + Diphosphate <=> Xanthine + 5-Phospho-alpha-D-ribose 1-diphosphate (R02142, EC 2.4.2.8). Catalysed by hypoxanthine phosphoribosyltransferase: KSP35_03970, hpt (KSP35_12750).
* Xanthosine 5'-phosphate <=> Xanthosine. Xanthosine 5'-phosphate + H2O <=> Xanthosine + Orthophosphate (R02719, EC 3.1.3.5). Catalysed by 5'-nucleotidase: KSP35_16300, KSP35_16310; 5'/3'-nucleotidase: KSP35_04860, KSP35_20855.
* Xanthosine <=> Xanthine. Xanthosine + Orthophosphate <=> Xanthine + alpha-D-Ribose 1-phosphate (R02297, EC 2.4.2.1). Catalysed by purine-nucleoside phosphorylase: KSP35_10920; purine/pyrimidine-nucleoside phosphorylase: KSP35_21760.
* Sulfate <=> Adenylyl sulfate. ATP + Sulfate <=> Diphosphate + Adenylyl sulfate (R00529, EC 2.7.7.4). Catalysed by sulfate adenylyltransferase subunit 1: cysN (KSP35_01295).
* L-Asparagine <=> L-Aspartate. ATP + L-Aspartate + L-Glutamine + H2O <=> AMP + Diphosphate + L-Asparagine + L-Glutamate (R00578, EC 6.3.5.4). Catalysed by asparagine synthase (glutamine-hydrolysing): asnB (KSP35_18275), asnB (KSP35_18425).
* Ethanol <=> Acetaldehyde. Ethanol + NAD+ <=> Acetaldehyde + NADH + H+ (R00754, EC 1.1.1.1). Catalysed by S-(hydroxymethyl)glutathione dehydrogenase / alcohol dehydrogenase: KSP35_21860; alcohol dehydrogenase, propanol-preferring: KSP35_08205.
* 5-Phosphoribosylamine <=> 5-Phospho-alpha-D-ribose 1-diphosphate. 5-Phosphoribosylamine + Diphosphate + L-Glutamate <=> L-Glutamine + 5-Phospho-alpha-D-ribose 1-diphosphate + H2O (R01072, EC 2.4.2.14). Catalysed by amidophosphoribosyltransferase: purF (KSP35_16465).
* L-Leucine <=> 4-Methyl-2-oxopentanoate. L-Leucine + 2-Oxoglutarate <=> 4-Methyl-2-oxopentanoate + L-Glutamate (R01090, EC 2.6.1.42). Catalysed by branched-chain amino acid aminotransferase: KSP35_00800, KSP35_09970.
* Butanoyl-CoA <=> Crotonoyl-CoA. Butanoyl-CoA + FAD <=> FADH2 + Crotonoyl-CoA (R01175, EC 1.3.8.7). Catalysed by acyl-CoA dehydrogenase: KSP35_21165, KSP35_21805, KSP35_22350, KSP35_23140.
* alpha-D-Glucose <=> beta-D-Glucose (R01602, EC 5.1.3.3). Catalysed by aldose 1-epimerase: KSP35_23130.
* beta-D-Glucose <=> beta-D-Glucose 6-phosphate. ATP + beta-D-Glucose <=> ADP + beta-D-Glucose 6-phosphate (R01600, EC 2.7.1.2). Catalysed by glucokinase: KSP35_05615, KSP35_05730, KSP35_07070.
* Apo-[acyl-carrier protein] <=> Acyl-carrier protein. CoA + Apo-[acyl-carrier protein] <=> Adenosine 3',5'-bisphosphate + Acyl-carrier protein (R01625, EC 2.7.8.7). Catalysed by holo-[acyl-carrier protein] synthase: KSP35_18735.
* alpha-D-Glucose <=> alpha-D-Glucose 6-phosphate. ATP + alpha-D-Glucose <=> ADP + alpha-D-Glucose 6-phosphate (R01786, EC 2.7.1.2). Catalysed by glucokinase: KSP35_05615, KSP35_05730, KSP35_07070.
* N-Acetylornithine <=> N-Acetyl-L-glutamate 5-semialdehyde. N-Acetylornithine + 2-Oxoglutarate <=> N-Acetyl-L-glutamate 5-semialdehyde + L-Glutamate (R02283, EC 2.6.1.11). Catalysed by acetylornithine/N-succinyldiaminopimelate aminotransferase: KSP35_03620.
* Prunasin <=> Mandelonitrile. Prunasin + H2O <=> Mandelonitrile + D-Glucose (R02558, EC 3.2.1.21). Catalysed by beta-glucosidase: KSP35_02005, KSP35_16640, KSP35_16905, KSP35_21430; beta-glucosidase: KSP35_11495, KSP35_15435.
* Long-chain acyl-CoA <=> Long-chain alcohol. Long-chain acyl-CoA + 2 NADPH + 2 H+ <=> Long-chain alcohol + 2 NADP+ + CoA (R10104, EC 1.2.1.84). Catalysed by alcohol-forming fatty acyl-CoA reductase: KSP35_02570.
* Long-chain alcohol <=> Wax ester. Long-chain acyl-CoA + Long-chain alcohol <=> CoA + Wax ester (R13459, EC 2.3.1.75). Catalysed by wax synthase / diacylglycerol O-acyltransferase: KSP35_01095, KSP35_01240, KSP35_06575, KSP35_09105, KSP35_13585, KSP35_13590.
* Prunasin <=> Amygdalin. Prunasin + D-Glucose <=> Amygdalin + H2O (R02985, EC 3.2.1.21). Catalysed by beta-glucosidase: KSP35_02005, KSP35_16640, KSP35_16905, KSP35_21430; beta-glucosidase: KSP35_11495, KSP35_15435.
* (S)-3-Hydroxybutanoyl-CoA <=> Crotonoyl-CoA. (S)-3-Hydroxybutanoyl-CoA <=> Crotonoyl-CoA + H2O (R03026, EC 4.2.1.17). Catalysed by enoyl-CoA hydratase: KSP35_17420, KSP35_22495.
* (S)-2-Methylbutanoyl-CoA <=> 2-Methylbut-2-enoyl-CoA. (S)-2-Methylbutanoyl-CoA + Acceptor <=> 2-Methylbut-2-enoyl-CoA + Reduced acceptor (R03172, EC 1.3.8.5, 1.3.8.7). Catalysed by acyl-CoA dehydrogenase: KSP35_21165, KSP35_21805, KSP35_22350, KSP35_23140; short-chain 2-methylacyl-CoA dehydrogenase: KSP35_00810.
* 5-Phosphoribosylamine <=> 5'-Phosphoribosylglycinamide. ATP + 5-Phosphoribosylamine + Glycine <=> ADP + Orthophosphate + 5'-Phosphoribosylglycinamide (R04144, EC 6.3.4.13). Catalysed by phosphoribosylamine---glycine ligase: purD (KSP35_16380).
* 5'-Phosphoribosylglycinamide <=> 5'-Phosphoribosyl-N-formylglycinamide. 10-Formyltetrahydrofolate + 5'-Phosphoribosylglycinamide <=> Tetrahydrofolate + 5'-Phosphoribosyl-N-formylglycinamide (R04325, EC 2.1.2.2). Catalysed by phosphoribosylglycinamide formyltransferase 1: purN (KSP35_18920).
* 5'-Phosphoribosyl-N-formylglycinamide <=> 2-(Formamido)-N1-(5'-phosphoribosyl)acetamidine. ATP + 5'-Phosphoribosyl-N-formylglycinamide + L-Glutamine + H2O <=> ADP + Orthophosphate + 2-(Formamido)-N1-(5'-phosphoribosyl)acetamidine + L-Glutamate (R04463, EC 6.3.5.3). Catalysed by phosphoribosylformylglycinamidine synthase subunit PurS: purS (KSP35_16410); phosphoribosylformylglycinamidine synthase subunit PurQ / glutaminase: purQ; phosphoribosylformylglycinamidine synthase subunit PurL: purL (KSP35_16430).
* 2-(Formamido)-N1-(5'-phosphoribosyl)acetamidine <=> Aminoimidazole ribotide. ATP + 2-(Formamido)-N1-(5'-phosphoribosyl)acetamidine <=> ADP + Orthophosphate + Aminoimidazole ribotide (R04208, EC 6.3.3.1). Catalysed by phosphoribosylformylglycinamidine cyclo-ligase: purM (KSP35_16470).
* 5-Carboxyamino-1-(5-phospho-D-ribosyl)imidazole <=> 1-(5-Phospho-D-ribosyl)-5-amino-4-imidazolecarboxylate (R07405, EC 5.4.99.18). Catalysed by 5-(carboxyamino)imidazole ribonucleotide mutase: purE (KSP35_16385).
* 1-(5-Phospho-D-ribosyl)-5-amino-4-imidazolecarboxylate <=> 1-(5'-Phosphoribosyl)-5-amino-4-(N-succinocarboxamide)-imidazole. ATP + 1-(5-Phospho-D-ribosyl)-5-amino-4-imidazolecarboxylate + L-Aspartate <=> ADP + Orthophosphate + 1-(5'-Phosphoribosyl)-5-amino-4-(N-succinocarboxamide)-imidazole (R04591, EC 6.3.2.6). Catalysed by phosphoribosylaminoimidazole-succinocarboxamide synthase: KSP35_16405.
* 1-(5'-Phosphoribosyl)-5-amino-4-(N-succinocarboxamide)-imidazole <=> 1-(5'-Phosphoribosyl)-5-amino-4-imidazolecarboxamide. 1-(5'-Phosphoribosyl)-5-amino-4-(N-succinocarboxamide)-imidazole <=> Fumarate + 1-(5'-Phosphoribosyl)-5-amino-4-imidazolecarboxamide (R04559, EC 4.3.2.2). Catalysed by adenylosuccinate lyase: purB (KSP35_16395).
* 1-(5'-Phosphoribosyl)-5-amino-4-imidazolecarboxamide <=> 1-(5'-Phosphoribosyl)-5-formamido-4-imidazolecarboxamide. 10-Formyltetrahydrofolate + 1-(5'-Phosphoribosyl)-5-amino-4-imidazolecarboxamide <=> Tetrahydrofolate + 1-(5'-Phosphoribosyl)-5-formamido-4-imidazolecarboxamide (R04560, EC 2.1.2.3). Catalysed by phosphoribosylaminoimidazolecarboxamide formyltransferase / IMP cyclohydrolase: purH.
* (2S,3S)-3-Hydroxy-2-methylbutanoyl-CoA <=> 2-Methylbut-2-enoyl-CoA. (2S,3S)-3-Hydroxy-2-methylbutanoyl-CoA <=> 2-Methylbut-2-enoyl-CoA + H2O (R04204, EC 4.2.1.17). Catalysed by enoyl-CoA hydratase: KSP35_17420, KSP35_22495.
* 2-Octaprenyl-6-methoxy-1,4-benzoquinone <=> 2-Octaprenyl-3-methyl-6-methoxy-1,4-benzoquinone. 2-Octaprenyl-6-methoxy-1,4-benzoquinone + S-Adenosyl-L-methionine <=> 2-Octaprenyl-3-methyl-6-methoxy-1,4-benzoquinone + S-Adenosyl-L-homocysteine (R04990). Catalysed by demethylmenaquinone methyltransferase / 2-methoxy-6-polyprenyl-1,4-benzoquinol methylase: KSP35_02200.
* Butanoyl-CoA <=> Crotonoyl-CoA. Butanoyl-CoA + NADP+ <=> Crotonoyl-CoA + NADPH + H+ (R09738, EC 1.3.1.86). Catalysed by crotonyl-CoA reductase: ccrA (KSP35_14110).
* dTDP-6-deoxy-beta-L-talose <=> dTDP-L-rhamnose (R10279, EC 5.1.3.25). Catalysed by dTDP-L-rhamnose 4-epimerase: KSP35_14800.
* Very-long-chain acyl-CoA <=> Very-long-chain alpha-carboxyacyl-CoA. ATP + Very-long-chain acyl-CoA + HCO3- <=> ADP + Orthophosphate + Very-long-chain alpha-carboxyacyl-CoA (R13256, EC 6.4.1.-). Catalysed by acetyl-CoA/propionyl-CoA/long-chain acyl-CoA carboxylase, biotin carboxylase, biotin carboxyl carrier protein: KSP35_00780.
* Bilirubin <=> Biliverdin. Bilirubin + Oxidised coenzyme F420-(gamma-Glu)n <=> Biliverdin + Reduced coenzyme F420-(gamma-Glu)n (R12481, EC 1.3.98.-). Catalysed by F420H(2)-dependent biliverdin reductase: KSP35_11575.
* Links Very-long-chain acyl-[acyl-carrier protein] and Very-long-chain trans-2-enoyl-[acyl-carrier protein]. Very-long-chain acyl-[acyl-carrier protein] + NAD+ <=> Very-long-chain trans-2-enoyl-[acyl-carrier protein] + NADH + H+ (R13265, EC 1.3.1.118). Catalysed by meromycolic acid enoyl-[acyl-carrier protein] reductase: fabI.
* UDP-glucose <=> D-Glucose 1-phosphate. UTP + D-Glucose 1-phosphate <=> Diphosphate + UDP-glucose (R00289, EC 2.7.7.9). Catalysed by UTP--glucose-1-phosphate uridylyltransferase: galU (KSP35_11010).
* Sucrose <=> D-Fructose. Sucrose + H2O <=> D-Fructose + D-Glucose (R00801, EC 3.2.1.20). Catalysed by alpha-glucosidase: KSP35_04440.
* UDP-glucose <=> alpha,alpha'-Trehalose 6-phosphate. UDP-glucose + alpha-D-Glucose 6-phosphate <=> UDP + alpha,alpha'-Trehalose 6-phosphate (R02737, EC 2.4.1.15). Catalysed by trehalose 6-phosphate synthase: KSP35_12160.
* alpha,alpha'-Trehalose 6-phosphate <=> alpha,alpha-Trehalose. alpha,alpha'-Trehalose 6-phosphate + H2O <=> alpha,alpha-Trehalose + Orthophosphate (R02778, EC 3.1.3.12). Catalysed by trehalose 6-phosphate phosphatase: otsB (KSP35_12165).
* (S)-3-Methyl-2-oxopentanoic acid + Enzyme N6-(lipoyl)lysine <=> [Dihydrolipoyllysine-residue (2-methylpropanoyl)transferase] S-(2-methylbutanoyl)dihydrolipoyllysine + CO2 (R04225, EC 1.2.4.4). Catalysed by 2-oxoisovalerate dehydrogenase E1 component: KSP35_14390.
* Enzyme N6-(dihydrolipoyl)lysine + NAD+ <=> Enzyme N6-(lipoyl)lysine + NADH + H+ (R07618, EC 1.8.1.4). Catalysed by dihydrolipoyl dehydrogenase: lpdA.
* Long-chain acyl-[acyl-carrier protein] + NAD+ <=> Long-chain trans-2-enoyl-[acyl-carrier protein] + NADH + H+ (R13261, EC 1.3.1.118). Catalysed by meromycolic acid enoyl-[acyl-carrier protein] reductase: fabI.

## Other genes on the map
* plsX (KSP35_07585): phosphate acyltransferase PlsX [K03621; EC 2.3.1.274]
* KSP35_08720: TIGR00300 family protein [K28013; EC 4.3.1.12]

## Modules complete in this genome
* Valine/isoleucine biosynthesis, pyruvate => valine / 2-oxobutanoate => isoleucine (M00019)
* Pantothenate biosynthesis, valine/L-aspartate => pantothenate (M00119)
* Threonine biosynthesis, aspartate => homoserine => threonine (M00018)
* Leucine biosynthesis, 2-oxoisovalerate => 2-oxoisocaproate (M00432)
* Siroheme biosynthesis, glutamyl-tRNA => siroheme (M00846)
* dTDP-L-Rha biosynthesis, Glc-1P => dTDP-L-Rha (M00793)
